A KEGG organism pathway
Organism: Halomonas sp. KO116 (Prokaryotes > Bacteria > other Gammaproteobacteria > Halomonas)
Projected from a reference pathway through KEGG orthologs, so not all of it need apply to this organism.

[Genes]
- KO116_02587: Ribonuclease 3 [K03685; EC 3.1.26.3]
- KO116_01367: RIO-like kinase [K07178; EC 2.7.11.1]

Name of this pathway: Ribosome biogenesis in eukaryotes - Halomonas sp. KO116
KEGG pathway hak03008
Class: Genetic Information Processing > Translation
